Peptidoglycan biosynthesis in Clostridium sp. CAG:571
Subsystem of 1262822.0 (lanl/friendlyNets), a genome-scale metabolic model of Clostridium sp. CAG:571. It holds 6 reactions and 4 genes.
The model file names no subsystems; reactions are grouped by the subsystem or pathway that their identifiers have in BiGG, VMH, KEGG or MetaCyc, so a group may be only a fragment of its pathway.

1. UDP-N-acetylmuramoyl-L-alanyl-D-glutamyl-L-lysine:alanyl-D-alanine (rxn03141_c0), EC 6.3.2.10
   Ala-Ala + UDP-N-acetylmuramoyl-L-alanyl-gamma-D-glutamyl-L-lysine + ATP → ADP + Phosphate + H+ + UDPMurAc(oyl-L-Ala-D-gamma-Glu-L-Lys-D-Ala-D-Ala)  (cytosol)
   Genes: CDA17224.1

2. UDPMurAc(oyl-L-Ala-D-gamma-Glu-L-Lys-D-Ala-D-Ala):undecaprenyl-phosphate phospho-N-acetylmuramoyl-pentapeptide-transferase (rxn03903_c0), EC 2.7.8.13
   Undecaprenylphosphate + UDPMurAc(oyl-L-Ala-D-gamma-Glu-L-Lys-D-Ala-D-Ala) ⇌ MurAc(oyl-L-Ala-D-gamma-Glu-L-Lys-D-Ala-D-Ala)-diphospho- undecaprenol + UMP  (cytosol)
   Genes: CDA15628.1

3. UDP-N-acetylmuramoyl-L-alanyl-gamma-D-glutamyl-meso-2,6-diaminopimeloyl-D-alanyl-D-alanine:undecaprenyl-phosphate phospho-N-acetylmuramoyl-pentapeptide-transferase (rxn03904_c0), EC 2.7.8.13
   UDP-N-acetylmuramoyl-L-alanyl-D-glutamyl-6-carboxy-L-lysyl-D-alanyl- D-alanine + Undecaprenylphosphate ⇌ UMP + Undecaprenyl-diphospho-N-acetylmuramoyl-L-alanyl-D-glutamyl-meso-2-6-diaminopimeloyl-D-alanyl-D-alanine  (cytosol)
   Genes: CDA15628.1

4. UDP-N-acetyl-D-glucosamine:undecaprenyl-diphospho-N-acetylmuramoyl-L-alanyl-gamma-D-glutamyl-meso-2,6-diaminopimeloyl-D-alanyl-D-alanine 4-beta-N-acetylglucosaminlytransferase (rxn03408_c0), EC 2.4.1.227
   UDP-N-acetylglucosamine + Undecaprenyl-diphospho-N-acetylmuramoyl-L-alanyl-D-glutamyl-meso-2-6-diaminopimeloyl-D-alanyl-D-alanine ⇌ UDP + Undecaprenyl-diphospho-N-acetylmuramoyl--N-acetylglucosamine-L-ala-D-glu-meso-2-6-diaminopimeloyl-D-ala-D-ala  (cytosol)
   Genes: CDA15631.1

5. UDP-N-acetyl-D-glucosamine:N-acetyl-alpha-D-muramyl(oyl-L-Ala-gamma-D-Glu-L-Lys-D-Ala-D-Ala)-diphosphoundecaprenol 4-beta-N-acetylglucosaminlytransferase (rxn03933_c0), EC 2.4.1.227
   UDP-N-acetylglucosamine + MurAc(oyl-L-Ala-D-gamma-Glu-L-Lys-D-Ala-D-Ala)-diphospho- undecaprenol ⇌ Undecaprenyl-diphospho-N-acetylmuramoyl-(N-acetylglucosamine)-L-alanyl-gamma-D-glutamyl-L-lysyl-D-alanyl-D-alanine + UDP  (cytosol)
   Genes: CDA15631.1

6. Undecaprenyl-diphosphate phosphohydrolase (rxn03901_c0), EC 3.6.1.27
   H2O + Bactoprenyl diphosphate → Phosphate + 2 H+ + Undecaprenylphosphate  (cytosol)
   Genes: CDA16541.1